# Biosynthesis of cofactors - Condylostylus longicornis
KEGG pathway clon01240
Organism: Condylostylus longicornis (Eukaryotes > Animals > Insects > Diptera)
Derived from the reference map by orthology, which does not show that the pathway is active here.
Class: Pathway map

Heme biosynthesis, animals and fungi, glycine => heme (module M00868, complete in this genome)
1. Glycine => 5-Aminolevulinate. Succinyl-CoA + Glycine <=> 5-Aminolevulinate + CoA + CO2 (R00830, EC 2.3.1.37). Catalysed by 5-aminolevulinate synthase: Alas (129607302).
2. 5-Aminolevulinate => Porphobilinogen. 2 5-Aminolevulinate <=> Porphobilinogen + 2 H2O (R00036, EC 4.2.1.24). Catalysed by porphobilinogen synthase: 129611324.
3. Porphobilinogen => Hydroxymethylbilane. 4 Porphobilinogen + H2O <=> Hydroxymethylbilane + 4 Ammonia (R00084, EC 2.5.1.61). Catalysed by hydroxymethylbilane synthase: l(3)02640 (129610093).
4. Hydroxymethylbilane => Uroporphyrinogen III. Hydroxymethylbilane <=> Uroporphyrinogen III + H2O (R03165, EC 4.2.1.75). Catalysed by uroporphyrinogen-III synthase: 129610958.
5. Uroporphyrinogen III => Coproporphyrinogen III. Uroporphyrinogen III <=> Coproporphyrinogen III + 4 CO2 (R03197, EC 4.1.1.37). Catalysed by uroporphyrinogen decarboxylase: Urod (129606333).
6. Coproporphyrinogen III => Protoporphyrinogen IX. Coproporphyrinogen III + Oxygen <=> Protoporphyrinogen IX + 2 CO2 + 2 H2O (R03220, EC 1.3.3.3). Catalysed by coproporphyrinogen III oxidase: Coprox (129605680).
7. Protoporphyrinogen IX => Protoporphyrin. Protoporphyrinogen IX + 3 Oxygen <=> Protoporphyrin + 3 Hydrogen peroxide (R03222, EC 1.3.3.4). Catalysed by protoporphyrinogen/coproporphyrinogen III oxidase: Ppox (129611672).
8. Protoporphyrin => Heme. Protoporphyrin + Fe2+ <=> Heme + 2 H+ (R00310, EC 4.98.1.1). Catalysed by protoporphyrin/coproporphyrin ferrochelatase: FeCH (129611648), 129617946.

Ubiquinone biosynthesis, eukaryotes, 4-hydroxybenzoate + polyprenyl-PP => ubiquinone (module M00128, complete in this genome)
1. 4-Hydroxybenzoate + all-trans-Polyprenyl diphosphate => 4-Hydroxy-3-polyprenylbenzoate. all-trans-Polyprenyl diphosphate + 4-Hydroxybenzoate <=> 4-Hydroxy-3-polyprenylbenzoate + Diphosphate (R05000, EC 2.5.1.39). Catalysed by 4-hydroxybenzoate polyprenyltransferase: Coq2 (129607847).
2. 4-Hydroxy-3-polyprenylbenzoate => 3,4-Dihydroxy-5-polyprenylbenzoate. 4-Hydroxy-3-polyprenylbenzoate + 2 Reduced [2Fe-2S] ferredoxin + Oxygen + 2 H+ <=> 3,4-Dihydroxy-5-polyprenylbenzoate + 2 Oxidized [2Fe-2S] ferredoxin + H2O (R08770, EC 1.14.15.45). Catalysed by 4-hydroxy-3-polyprenylbenzoate 5-hydroxylase / 2-methoxy-6-polyprenylphenol 4-hydroxylase: Coq6 (129611879).
3. 3,4-Dihydroxy-5-polyprenylbenzoate => 3-Methoxy-4-hydroxy-5-polyprenylbenzoate. 3,4-Dihydroxy-5-polyprenylbenzoate + S-Adenosyl-L-methionine <=> 3-Methoxy-4-hydroxy-5-polyprenylbenzoate + S-Adenosyl-L-homocysteine (R08771, EC 2.1.1.114). Catalysed by polyprenyldihydroxybenzoate methyltransferase / 3-demethylubiquinol 3-O-methyltransferase: 129608271, 129612915.
4. 3-Methoxy-4-hydroxy-5-polyprenylbenzoate => 2-Polyprenyl-6-methoxyphenol. 3-Methoxy-4-hydroxy-5-polyprenylbenzoate <=> 2-Polyprenyl-6-methoxyphenol + CO2 (R08772, EC 4.1.1.130). Catalysed by 4-hydroxy-3-methoxy-5-polyprenylbenzoate decarboxylase: Coq4 (129608982).
5. 2-Polyprenyl-6-methoxyphenol => 2-Methoxy-6-all-trans-polyprenyl-1,4-benzoquinol. 2-Polyprenyl-6-methoxyphenol + 2 Reduced [2Fe-2S] ferredoxin + Oxygen + 2 H+ <=> 2-Methoxy-6-all-trans-polyprenyl-1,4-benzoquinol + 2 Oxidized [2Fe-2S] ferredoxin + H2O (R13426, EC 1.14.15.46). Catalysed by 4-hydroxy-3-polyprenylbenzoate 5-hydroxylase / 2-methoxy-6-polyprenylphenol 4-hydroxylase: Coq6.
6. 2-Methoxy-6-all-trans-polyprenyl-1,4-benzoquinol => 5-Methoxy-2-methyl-3-(all-trans-polyprenyl)benzene-1,4-diol. S-Adenosyl-L-methionine + 2-Methoxy-6-all-trans-polyprenyl-1,4-benzoquinol <=> S-Adenosyl-L-homocysteine + 5-Methoxy-2-methyl-3-(all-trans-polyprenyl)benzene-1,4-diol (R09737, EC 2.1.1.201). Catalysed by 2-methoxy-6-polyprenyl-1,4-benzoquinol methylase: Coq5 (129616541).
7. 5-Methoxy-2-methyl-3-(all-trans-polyprenyl)benzene-1,4-diol => 2-Polyprenyl-3-methyl-6-methoxy-1,4-benzoquinone. Reaction R13456. No gene is listed for this step.
8. 2-Polyprenyl-3-methyl-6-methoxy-1,4-benzoquinone => 2-Polyprenyl-3-methyl-5-hydroxy-6-methoxy-1,4-benzoquinone. 2-Polyprenyl-3-methyl-6-methoxy-1,4-benzoquinone + NADH + Oxygen <=> 2-Polyprenyl-3-methyl-5-hydroxy-6-methoxy-1,4-benzoquinone + NAD+ + H2O (R13408, EC 1.14.13.253). Catalysed by 3-demethoxyubiquinone 3-hydroxylase (NADH): Coq7 (129618657).
9. 2-Polyprenyl-3-methyl-5-hydroxy-6-methoxy-1,4-benzoquinone => Ubiquinone. 2-Polyprenyl-3-methyl-5-hydroxy-6-methoxy-1,4-benzoquinone + S-Adenosyl-L-methionine <=> Ubiquinone + S-Adenosyl-L-homocysteine (R08781, EC 2.1.1.64). Catalysed by polyprenyldihydroxybenzoate methyltransferase / 3-demethylubiquinol 3-O-methyltransferase: 129608271, 129612915.

Adenine ribonucleotide biosynthesis, IMP => ADP,ATP (module M00049, complete in this genome)
1. IMP => N6-(1,2-Dicarboxyethyl)-AMP. GTP + IMP + L-Aspartate <=> GDP + Orthophosphate + N6-(1,2-Dicarboxyethyl)-AMP (R01135, EC 6.3.4.4). Catalysed by adenylosuccinate synthase: Adss (129607071).
2. N6-(1,2-Dicarboxyethyl)-AMP => AMP. N6-(1,2-Dicarboxyethyl)-AMP <=> Fumarate + AMP (R01083, EC 4.3.2.2). Catalysed by adenylosuccinate lyase: Adsl (129611770).
3. AMP => ADP. ATP + AMP <=> 2 ADP (R00127, EC 2.7.4.3). Catalysed by adenylate kinase: Ak2 (129613176), 129613251, Ak1 (129615909), 129617548; adenylate kinase: 129616476, Ak6 (129618695). Alternatively: Nucleoside triphosphate + AMP <=> NDP + ADP (R00333, EC 2.7.4.10). Catalysed by nucleoside-triphosphate--adenylate kinase: Ak3 (129615632).
4. ADP => ATP. ATP + NDP <=> ADP + Nucleoside triphosphate (R00331, EC 2.7.4.6). Catalysed by nucleoside-diphosphate kinase: nmdyn-D7 (129608187), nmdyn-D6 (129610307), awd (129615705).

Pyrimidine ribonucleotide biosynthesis, UMP => UDP/UTP,CDP/CTP (module M00052, complete in this genome)
1. UMP <=> UDP. ATP + UMP <=> ADP + UDP (R00158, EC 2.7.4.14). Catalysed by UMP-CMP kinase: Dak1 (129607979).
2. UDP <=> UTP. ATP + UDP <=> ADP + UTP (R00156, EC 2.7.4.6). Catalysed by nucleoside-diphosphate kinase: nmdyn-D7, nmdyn-D6, awd.
3. UTP => CTP. ATP + UTP + Ammonia <=> ADP + Orthophosphate + CTP (R00571, EC 6.3.4.2). Catalysed by CTP synthase: 129616649, 129616651, 129616898. Alternatively: ATP + UTP + L-Glutamine + H2O <=> ADP + Orthophosphate + CTP + L-Glutamate (R00573, EC 6.3.4.2). Catalysed by CTP synthase: 129616649, 129616651, 129616898.
4. CTP <=> CDP. ATP + CDP <=> ADP + CTP (R00570, EC 2.7.4.6). Catalysed by nucleoside-diphosphate kinase: nmdyn-D7, nmdyn-D6, awd.

C1-unit interconversion, eukaryotes (module M00141, complete in this genome)
1. Tetrahydrofolate => 5,10-Methylenetetrahydrofolate. 5,10-Methylenetetrahydrofolate + Glycine + H2O <=> Tetrahydrofolate + L-Serine (R00945, EC 2.1.2.1). Catalysed by glycine hydroxymethyltransferase: Shmt (129610372), 129617047.
2. 5,10-Methylenetetrahydrofolate <=> 5,10-Methenyltetrahydrofolate. 5,10-Methylenetetrahydrofolate + NADP+ <=> 5,10-Methenyltetrahydrofolate + NADPH (R01220, EC 1.5.1.5). Catalysed by methylenetetrahydrofolate dehydrogenase (NADP+) / methenyltetrahydrofolate cyclohydrolase / formyltetrahydrofolate synthetase: pug (129616128). Alternatively: 5,10-Methylenetetrahydrofolate + NAD+ <=> 5,10-Methenyltetrahydrofolate + NADH (R01218, EC 1.5.1.15). Catalysed by methylenetetrahydrofolate dehydrogenase(NAD+) / 5,10-methenyltetrahydrofolate cyclohydrolase: 129607169, 129611977.
3. 5,10-Methenyltetrahydrofolate <=> 10-Formyltetrahydrofolate. 5,10-Methenyltetrahydrofolate + H2O <=> 10-Formyltetrahydrofolate + H+ (R01655, EC 3.5.4.9). Catalysed by methylenetetrahydrofolate dehydrogenase (NADP+) / methenyltetrahydrofolate cyclohydrolase / formyltetrahydrofolate synthetase: pug; methylenetetrahydrofolate dehydrogenase(NAD+) / 5,10-methenyltetrahydrofolate cyclohydrolase: 129607169, 129611977.
4. 10-Formyltetrahydrofolate => Tetrahydrofolate. Tetrahydrofolate + Formate + ATP <=> ADP + Orthophosphate + 10-Formyltetrahydrofolate (R00943, EC 6.3.4.3). Catalysed by methylenetetrahydrofolate dehydrogenase (NADP+) / methenyltetrahydrofolate cyclohydrolase / formyltetrahydrofolate synthetase: pug.

Coenzyme A biosynthesis, pantothenate => CoA (module M00120, complete in this genome)
1. Pantothenate => D-4'-Phosphopantothenate. ATP + Pantothenate <=> ADP + D-4'-Phosphopantothenate (R03018, EC 2.7.1.33). Catalysed by type II pantothenate kinase: fbl (129610222), 129616160.
2. D-4'-Phosphopantothenate => (R)-4'-Phosphopantothenoyl-L-cysteine. ATP + D-4'-Phosphopantothenate + L-Cysteine <=> AMP + Diphosphate + (R)-4'-Phosphopantothenoyl-L-cysteine (R04230, EC 6.3.2.51). Catalysed by phosphopantothenate---cysteine ligase (ATP): Ppcs (129611767).
3. (R)-4'-Phosphopantothenoyl-L-cysteine => Pantetheine 4'-phosphate. (R)-4'-Phosphopantothenoyl-L-cysteine <=> Pantetheine 4'-phosphate + CO2 (R03269, EC 4.1.1.36). Catalysed by phosphopantothenoylcysteine decarboxylase: Ppcdc (129606195).
4. Pantetheine 4'-phosphate => Dephospho-CoA. ATP + Pantetheine 4'-phosphate <=> Diphosphate + Dephospho-CoA (R03035, EC 2.7.7.3). Catalysed by phosphopantetheine adenylyltransferase / dephospho-CoA kinase: Ppat-Dpck (129612802).
5. Dephospho-CoA => CoA. ATP + Dephospho-CoA <=> ADP + CoA (R00130, EC 2.7.1.24). Catalysed by phosphopantetheine adenylyltransferase / dephospho-CoA kinase: Ppat-Dpck.

Molybdenum cofactor biosynthesis, GTP => molybdenum cofactor (module M00880, complete in this genome)
1. GTP => (8S)-3',8-Cyclo-7,8-dihydroguanosine 5'-triphosphate. GTP + S-Adenosyl-L-methionine + Reduced acceptor <=> (8S)-3',8-Cyclo-7,8-dihydroguanosine 5'-triphosphate + 5'-Deoxyadenosine + L-Methionine + Acceptor (R09394, EC 4.1.99.22). Catalysed by GTP 3',8-cyclase / cyclic pyranopterin monophosphate synthase: Mocs1 (129608612).
2. (8S)-3',8-Cyclo-7,8-dihydroguanosine 5'-triphosphate => Precursor Z. (8S)-3',8-Cyclo-7,8-dihydroguanosine 5'-triphosphate + H2O <=> Precursor Z + Diphosphate (R11372, EC 4.6.1.17). Catalysed by cyclic pyranopterin monophosphate synthase: 129618111; GTP 3',8-cyclase / cyclic pyranopterin monophosphate synthase: Mocs1.
3. Precursor Z => Molybdopterin. Precursor Z + 2 Thiocarboxy-[sulfur-carrier protein] <=> Molybdopterin + 2 Sulfur-carrier protein (R09395, EC 2.8.1.12). Catalysed by molybdopterin synthase catalytic subunit: Mocs2B (129605831).
4. Molybdopterin => Adenylated molybdopterin. ATP + Molybdopterin <=> Diphosphate + Adenylated molybdopterin (R09726, EC 2.7.7.75). Catalysed by gephyrin: cin (129613085).
5. Adenylated molybdopterin => Molybdoenzyme molybdenum cofactor. Adenylated molybdopterin + Molybdate <=> Molybdoenzyme molybdenum cofactor + AMP + H2O (R09735, EC 2.10.1.1). Catalysed by gephyrin: cin.

Lipoic acid biosynthesis, animals and bacteria, octanoyl-ACP => dihydrolipoyl-H => dihydrolipoyl-E2 (module M00883, complete in this genome)
1. Octanoyl-[acp] => [Glycine cleavage system H]-N6-octanoyl-L-lysine. Octanoyl-[acp] + Glycine cleavage system H <=> [Glycine cleavage system H]-N6-octanoyl-L-lysine + Acyl-carrier protein (R12428, EC 2.3.1.181). Catalysed by lipoyl(octanoyl) transferase 2: Lipt2 (129611799).
2. [Glycine cleavage system H]-N6-octanoyl-L-lysine => Dihydrolipoylprotein. [Glycine cleavage system H]-N6-octanoyl-L-lysine + [Fe-S] cluster scaffold protein carrying a [4Fe-4S]2+ cluster + 2 S-Adenosyl-L-methionine + 2 Reduced [2Fe-2S] ferredoxin + 8 H+ <=> Dihydrolipoylprotein + [Fe-S] cluster scaffold protein + 2 Hydrogen sulfide + 4 Fe2+ + 2 L-Methionine + 2 5'-Deoxyadenosine + 2 Oxidized [2Fe-2S] ferredoxin (R12424, EC 2.8.1.8). Catalysed by lipoyl synthase: Las (129613960).
3. Dihydrolipoylprotein => Enzyme N6-(dihydrolipoyl)lysine. Dihydrolipoylprotein + Lipoyl-carrier protein E2 <=> Glycine cleavage system H + Enzyme N6-(dihydrolipoyl)lysine (R12432, EC 2.3.1.204). Catalysed by lipoyltransferase 1: 129606349.

Glutathione biosynthesis, glutamate => glutathione (module M00118, complete in this genome)
1. L-Glutamate => gamma-L-Glutamyl-L-cysteine. ATP + L-Glutamate + L-Cysteine <=> ADP + Orthophosphate + gamma-L-Glutamyl-L-cysteine (R00894, EC 6.3.2.2). Catalysed by glutamate---cysteine ligase catalytic subunit: Gclc (129614302), 129617217; glutamate---cysteine ligase regulatory subunit: Gclm (129606690).
2. gamma-L-Glutamyl-L-cysteine => Glutathione. ATP + gamma-L-Glutamyl-L-cysteine + Glycine <=> ADP + Orthophosphate + Glutathione (R00497, EC 6.3.2.3). Catalysed by glutathione synthase: 129618701.

Ascorbate biosynthesis, animals, glucose-1P => ascorbate (module M00129, partly present)
1. D-Glucose 1-phosphate => UDP-glucose. UTP + D-Glucose 1-phosphate <=> Diphosphate + UDP-glucose (R00289, EC 2.7.7.9). Catalysed by UTP--glucose-1-phosphate uridylyltransferase: UGP (129606962).
2. UDP-glucose => UDP-glucuronate. UDP-glucose + H2O + 2 NAD+ <=> UDP-glucuronate + 2 NADH + 2 H+ (R00286, EC 1.1.1.22). Catalysed by UDPglucose 6-dehydrogenase: sgl (129610227), 129616838.
3. UDP-glucuronate => beta-D-Glucuronoside. UDP-glucuronate + ROH <=> UDP + beta-D-Glucuronoside (R01383, EC 2.4.1.17). Catalysed by glucuronosyltransferase: 129607030, 129607172, 129607298, 129608234, 129608294, 129608559, 129610707, 129610931, 129610998, 129612452, 129612980, Ugt316A1 (129613931), 129614995, Ugt36A1 (129615150), 129618899.
4. beta-D-Glucuronoside => D-Glucuronate. H2O + beta-D-Glucuronoside <=> D-Glucuronate + Alcohol (R01478, EC 3.2.1.31). Catalysed by beta-glucuronidase: 129615551.
5. D-Glucuronate => L-Gulonate. L-Gulonate + NADP+ <=> D-Glucuronate + NADPH + H+ (R01481, EC 1.1.1.2). Catalysed by alcohol dehydrogenase (NADP+): 129607059, 129614151.
6. L-Gulonate => L-Gulono-1,4-lactone. Reaction R02933. No gene is listed for this step.
7. L-Gulono-1,4-lactone => Ascorbate. L-Gulono-1,4-lactone + Oxygen <=> L-xylo-Hexulonolactone + Hydrogen peroxide (R03184, EC 1.1.3.8). Catalysed by L-gulonolactone oxidase: 129617679. Then: Ascorbate <=> L-xylo-Hexulonolactone (R00647). Non-enzymatic. Alternatively: L-Gulono-1,4-lactone + Oxygen <=> Ascorbate + Hydrogen peroxide (R10053, EC 1.1.3.8). Catalysed by L-gulonolactone oxidase: 129617679.

De novo pyrimidine biosynthesis, glutamine (+ PRPP) => UMP (module M00051, partly present)
1. L-Glutamine => Carbamoyl phosphate. 2 ATP + L-Glutamine + HCO3- + H2O <=> 2 ADP + Orthophosphate + L-Glutamate + Carbamoyl phosphate (R00575, EC 6.3.5.5). Catalysed by carbamoyl-phosphate synthase / aspartate carbamoyltransferase / dihydroorotase: rudimentary (129605315).
2. Carbamoyl phosphate => N-Carbamoyl-L-aspartate. Carbamoyl phosphate + L-Aspartate <=> Orthophosphate + N-Carbamoyl-L-aspartate (R01397, EC 2.1.3.2). Catalysed by carbamoyl-phosphate synthase / aspartate carbamoyltransferase / dihydroorotase: rudimentary.
3. N-Carbamoyl-L-aspartate => (S)-Dihydroorotate. (S)-Dihydroorotate + H2O <=> N-Carbamoyl-L-aspartate (R01993, EC 3.5.2.3). Catalysed by carbamoyl-phosphate synthase / aspartate carbamoyltransferase / dihydroorotase: rudimentary.
4. (S)-Dihydroorotate => Orotate. (S)-Dihydroorotate + Quinone <=> Orotate + Hydroquinone (R01868, EC 1.3.5.2). Catalysed by dihydroorotate dehydrogenase: Dhod (129607924).
5. Orotate + 5-Phospho-alpha-D-ribose 1-diphosphate => Orotidine 5'-phosphate. Orotidine 5'-phosphate + Diphosphate <=> Orotate + 5-Phospho-alpha-D-ribose 1-diphosphate (R01870, EC 2.4.2.10). Catalysed by uridine monophosphate synthetase: r-l (129609675).
6. Orotidine 5'-phosphate => UMP. Orotidine 5'-phosphate <=> UMP + CO2 (R00965, EC 4.1.1.23). Catalysed by uridine monophosphate synthetase: r-l.

Heme biosynthesis, bacteria, glutamyl-tRNA => coproporphyrin III => heme (module M00926, partly present)
1. L-Glutamyl-tRNA(Glu) => (S)-4-Amino-5-oxopentanoate. Reaction R04109. No gene is listed for this step.
2. (S)-4-Amino-5-oxopentanoate => 5-Aminolevulinate. Reaction R02272. No gene is listed for this step.
3. 5-Aminolevulinate => Porphobilinogen. Reaction R00036 (129611324), as in step 2 of module M00868.
4. Porphobilinogen => Hydroxymethylbilane. Reaction R00084 (l(3)02640), as in step 3 of module M00868.
5. Hydroxymethylbilane => Uroporphyrinogen III. Reaction R03165 (129610958), as in step 4 of module M00868.
6. Uroporphyrinogen III => Coproporphyrinogen III. Reaction R03197 (Urod), as in step 5 of module M00868.
7. Coproporphyrinogen III => Coproporphyrin III. Coproporphyrinogen III + 3 Oxygen <=> Coproporphyrin III + 3 Hydrogen peroxide (R04178, EC 1.3.3.15). Catalysed by protoporphyrinogen/coproporphyrinogen III oxidase: Ppox.
8. Coproporphyrin III => Fe-coproporphyrin III. Fe-coproporphyrin III + 2 H+ <=> Coproporphyrin III + Fe2+ (R11329, EC 4.99.1.9). Catalysed by protoporphyrin/coproporphyrin ferrochelatase: FeCH, 129617946.
9. Fe-coproporphyrin III => Heme. Reaction R11522. No gene is listed for this step.

NAD biosynthesis, tryptophan => quinolinate => NAD (module M00912, partly present)
1. L-Tryptophan => L-Formylkynurenine. L-Tryptophan + Oxygen <=> L-Formylkynurenine (R00678, EC 1.13.11.11). Catalysed by tryptophan 2,3-dioxygenase: vermilion (129615536).
2. L-Formylkynurenine => L-Kynurenine. L-Formylkynurenine + H2O <=> Formate + L-Kynurenine (R01959, EC 3.5.1.9). Catalysed by arylformamidase: 129616480.
3. L-Kynurenine => 3-Hydroxy-L-kynurenine. L-Kynurenine + Oxygen + NADPH + H+ <=> 3-Hydroxy-L-kynurenine + NADP+ + H2O (R01960, EC 1.14.13.9). Catalysed by kynurenine 3-monooxygenase: cn (129607272).
4. 3-Hydroxy-L-kynurenine => 3-Hydroxyanthranilate. Reaction R02668. No gene is listed for this step.
5. 3-Hydroxyanthranilate => 2-Amino-3-carboxymuconate semialdehyde. Reaction R02665. No gene is listed for this step.
6. 2-Amino-3-carboxymuconate semialdehyde => Quinolinate. Quinolinate + H2O <=> 2-Amino-3-carboxymuconate semialdehyde (R04293). Non-enzymatic.
7. Quinolinate => Nicotinate D-ribonucleotide. Reaction R03348. No gene is listed for this step.
8. Nicotinate D-ribonucleotide => Deamino-NAD+. ATP + Nicotinate D-ribonucleotide <=> Diphosphate + Deamino-NAD+ (R03005, EC 2.7.7.1, 2.7.7.18). Catalysed by nicotinamide mononucleotide adenylyltransferase: Nmnat (129611815).
9. Deamino-NAD+ => NAD+. ATP + Deamino-NAD+ + L-Glutamine + H2O <=> AMP + Diphosphate + NAD+ + L-Glutamate (R00257, EC 6.3.5.1). Catalysed by NAD+ synthase (glutamine-hydrolysing): Nadsyn (129605517), 129617270.

Lipoic acid biosynthesis, plants and bacteria, octanoyl-ACP => dihydrolipoyl-E2/H (module M00881, partly present)
1. Octanoyl-[acp] => [Lipoyl-carrier protein E2]-N6-octanoyl-L-lysine. Octanoyl-[acp] + Lipoyl-carrier protein E2 <=> [Lipoyl-carrier protein E2]-N6-octanoyl-L-lysine + Acyl-carrier protein (R12427, EC 2.3.1.181). Catalysed by lipoyltransferase 1: 129606349.
2. [Lipoyl-carrier protein E2]-N6-octanoyl-L-lysine => Enzyme N6-(dihydrolipoyl)lysine. [Lipoyl-carrier protein E2]-N6-octanoyl-L-lysine + [Fe-S] cluster scaffold protein carrying a [4Fe-4S]2+ cluster + 2 S-Adenosyl-L-methionine + 2 Reduced [2Fe-2S] ferredoxin + 8 H+ <=> Enzyme N6-(dihydrolipoyl)lysine + [Fe-S] cluster scaffold protein + 2 Hydrogen sulfide + 4 Fe2+ + 2 L-Methionine + 2 5'-Deoxyadenosine + 2 Oxidized [2Fe-2S] ferredoxin (R12423, EC 2.8.1.8). Catalysed by lipoyl synthase: Las.
3. From the substrate of step 1: Octanoyl-[acp] => [Glycine cleavage system H]-N6-octanoyl-L-lysine. Reaction R12428 (Lipt2), as in step 1 of module M00883.
4. [Glycine cleavage system H]-N6-octanoyl-L-lysine => Dihydrolipoylprotein. Reaction R12424 (Las), as in step 2 of module M00883.

Further reactions
* L-Glutamate => L-Glutamyl-tRNA(Glu). tRNA(Glu) + L-Glutamate + ATP <=> L-Glutamyl-tRNA(Glu) + Diphosphate + AMP (R05578, EC 6.1.1.17). Catalysed by glutamyl-tRNA synthetase: GluRS-m (129608927); bifunctional glutamyl/prolyl-tRNA synthetase: GluProRS (129607115).
* Malonyl-[acp] methyl ester => 3-Ketoglutaryl-[acp] methyl ester. Malonyl-[acp] methyl ester + Malonyl-[acyl-carrier protein] <=> 3-Ketoglutaryl-[acp] methyl ester + CO2 + Acyl-carrier protein (R10115, EC 2.3.1.179). Catalysed by 3-oxoacyl-[acyl-carrier-protein] synthase II: 129606880.
* Glutaryl-[acp] methyl ester => 3-Ketopimeloyl-[acp] methyl ester. Glutaryl-[acp] methyl ester + Malonyl-[acyl-carrier protein] <=> 3-Ketopimeloyl-[acp] methyl ester + CO2 + Acyl-carrier protein (R10119, EC 2.3.1.179). Catalysed by 3-oxoacyl-[acyl-carrier-protein] synthase II: 129606880.
* Riboflavin => FMN. ATP + Riboflavin <=> ADP + FMN (R00549, EC 2.7.1.26). Catalysed by riboflavin kinase: Rfk (129612645).
* FMN => FAD. ATP + FMN <=> Diphosphate + FAD (R00161, EC 2.7.7.2). Catalysed by FAD synthetase: Flad2 (129609972).
* 5-Methoxy-2-methyl-3-(all-trans-polyprenyl)benzene-1,4-diol => 3-Demethylubiquinol. 5-Methoxy-2-methyl-3-(all-trans-polyprenyl)benzene-1,4-diol + Reduced acceptor + Oxygen <=> 3-Demethylubiquinol + Acceptor + H2O (R12067, EC 1.14.99.60). Catalysed by 3-demethoxyubiquinol 3-hydroxylase: Coq7.
* D-Fructose 6-phosphate => D-Mannose 6-phosphate. D-Mannose 6-phosphate <=> D-Fructose 6-phosphate (R00772, EC 5.3.1.8). Catalysed by mannose-6-phosphate isomerase: Mpi (129608830).
* D-Mannose 6-phosphate <=> D-Mannose 1-phosphate (R01818, EC 5.4.2.8). Catalysed by phosphomannomutase: 129617771, Pmm2 (129618591).
* D-Mannose 1-phosphate => GDP-mannose. GTP + D-Mannose 1-phosphate <=> Diphosphate + GDP-mannose (R00885, EC 2.7.7.13). Catalysed by mannose-1-phosphate guanylyltransferase: Gmppb (129609606), Gmppa (129614124), 129616996.
* 2-Oxo-3-hydroxy-4-phosphobutanoate <=> O-Phospho-4-hydroxy-L-threonine. O-Phospho-4-hydroxy-L-threonine + 2-Oxoglutarate <=> 2-Oxo-3-hydroxy-4-phosphobutanoate + L-Glutamate (R05085, EC 2.6.1.52). Catalysed by phosphoserine aminotransferase: 129611785.
* Pyridoxine phosphate => Pyridoxal phosphate. Pyridoxine phosphate + Oxygen <=> Hydrogen peroxide + Pyridoxal phosphate (R00278, EC 1.4.3.5). Catalysed by pyridoxamine 5'-phosphate oxidase: 129608016, 129617101.
* Thiamin monophosphate => Thiamine. Thiamin monophosphate + H2O <=> Thiamine + Orthophosphate (R02135, EC 3.1.3.1). Catalysed by alkaline phosphatase: 129605535, 129605540, Alp4 (129605581), 129607632, Alp12 (129610672), 129610970, 129611697, 129612000.
* Thiamine => Thiamin diphosphate. ATP + Thiamine <=> AMP + Thiamin diphosphate (R00619, EC 2.7.6.2). Catalysed by thiamine pyrophosphokinase: 129612778.
* L-Valine <=> 3-Methyl-2-oxobutanoic acid. L-Valine + 2-Oxoglutarate <=> 3-Methyl-2-oxobutanoic acid + L-Glutamate (R01214, EC 2.6.1.42). Catalysed by branched-chain amino acid aminotransferase: Bcat (129618708).
* 3-Aminopropanal => beta-Alanine. 3-Aminopropanal + NAD+ + H2O <=> beta-Alanine + NADH + H+ (R00904, EC 1.2.1.3). Catalysed by aldehyde dehydrogenase (NAD+): Aldh (129609008), 129612227.
* 7,8-Dihydroneopterin 3'-triphosphate => 7,8-Dihydroneopterin. 7,8-Dihydroneopterin 3'-triphosphate + 3 H2O <=> 7,8-Dihydroneopterin + 3 Orthophosphate (R04620, EC 3.1.3.1). Catalysed by alkaline phosphatase: 129605535, 129605540, Alp4, 129607632, Alp12, 129610970, 129611697, 129612000; alkaline phosphatase D: 129617141.
* Phylloquinol => Vitamin K1 epoxide. Gla protein + Vitamin K1 epoxide + H2O <=> Gla protein precursor + Phylloquinol + CO2 + Oxygen (R05144, EC 4.1.1.90). Catalysed by vitamin K-dependent gamma-carboxylase: 129610213.
* Vitamin K1 epoxide => Phylloquinone. Phylloquinone + Oxidized dithiothreitol + H2O <=> Vitamin K1 epoxide + Dithiothreitol (R03511, EC 1.17.4.4). Catalysed by vitamin-K-epoxide reductase (warfarin-sensitive): Vkor (129605458).
* Heme => Heme O. Heme + H2O + trans,trans-Farnesyl diphosphate <=> Heme O + Diphosphate (R07411, EC 2.5.1.141). Catalysed by heme o synthase: Cox10 (129610651).
* Heme O => Heme A. Heme O + H2O + 2 Acceptor <=> Heme A + 2 Reduced acceptor (R07412, EC 1.17.99.9). Catalysed by heme a synthase: 129615570.
* GTP => 7,8-Dihydroneopterin 3'-triphosphate. GTP + H2O <=> 7,8-Dihydroneopterin 3'-triphosphate + Formate (R00424, EC 3.5.4.16). Catalysed by GTP cyclohydrolase IA: 129606404, 129613002, 129615507.
* 7,8-Dihydroneopterin 3'-triphosphate => 6-Pyruvoyltetrahydropterin. 7,8-Dihydroneopterin 3'-triphosphate <=> 6-Pyruvoyltetrahydropterin + Triphosphate (R04286, EC 4.2.3.12). Catalysed by 6-pyruvoyltetrahydropterin/6-carboxytetrahydropterin synthase: purple (129614792).
* 6-Pyruvoyltetrahydropterin => Tetrahydrobiopterin. Tetrahydrobiopterin + 2 NADP+ <=> 6-Pyruvoyltetrahydropterin + 2 NADPH + 2 H+ (R08208, EC 1.1.1.153). Catalysed by sepiapterin reductase: Sptr (129615556).
* Menaquinol => 2,3-Epoxymenaquinone. 2,3-Epoxymenaquinone + Gla protein + H2O <=> Menaquinol + Gla protein precursor + CO2 + Oxygen (R09991, EC 4.1.1.90). Catalysed by vitamin K-dependent gamma-carboxylase: 129610213.
* 2,3-Epoxymenaquinone => Menaquinone. 2,3-Epoxymenaquinone + Dithiothreitol <=> Menaquinone + Oxidized dithiothreitol + H2O (R09992, EC 1.17.4.4). Catalysed by vitamin-K-epoxide reductase (warfarin-sensitive): Vkor.
* NAD+ => NADP+. ATP + NAD+ <=> ADP + NADP+ (R00104, EC 2.7.1.23). Catalysed by NAD+ kinase: Nadk2 (129612216), 129613330.
* Enzyme N6-(dihydrolipoyl)lysine <=> Enzyme N6-(lipoyl)lysine. Enzyme N6-(dihydrolipoyl)lysine + NAD+ <=> Enzyme N6-(lipoyl)lysine + NADH + H+ (R07618, EC 1.8.1.4). Catalysed by dihydrolipoyl dehydrogenase: 129610177.
* Pyridoxal <=> Pyridoxal phosphate. ATP + Pyridoxal <=> ADP + Pyridoxal phosphate (R00174, EC 2.7.1.35). Catalysed by pyridoxine kinase: 129609698.
* L-Methionine => S-Adenosyl-L-methionine. Orthophosphate + Diphosphate + S-Adenosyl-L-methionine <=> ATP + L-Methionine + H2O (R00177, EC 2.5.1.6). Catalysed by S-adenosylmethionine synthetase: Sam-S (129618532).
* Nicotinate => Nicotinate D-ribonucleotide. Nicotinate D-ribonucleotide + Diphosphate + ADP + Orthophosphate <=> Nicotinate + 5-Phospho-alpha-D-ribose 1-diphosphate + ATP + H2O + H+ (R01724, EC 6.3.4.21). Catalysed by nicotinate phosphoribosyltransferase: Naprt (129615231), 129618273.
* Pyridoxine <=> Pyridoxine phosphate. ATP + Pyridoxine <=> ADP + Pyridoxine phosphate (R01909, EC 2.7.1.35). Catalysed by pyridoxine kinase: 129609698.
* Retinol <=> Retinal. Retinol + NAD+ <=> Retinal + NADH + H+ (R02124, EC 1.1.1.105). Catalysed by all-trans-retinol dehydrogenase (NAD+): 129608352, 129615281.
* 3-(4-Hydroxyphenyl)pyruvate => Homogentisate. 3-(4-Hydroxyphenyl)pyruvate + Oxygen <=> Homogentisate + CO2 (R02521, EC 1.13.11.27). Catalysed by 4-hydroxyphenylpyruvate dioxygenase: 129606573.
* L-Cysteine => [Enzyme]-S-sulfanylcysteine. [Enzyme]-cysteine + L-Cysteine <=> [Enzyme]-S-sulfanylcysteine + L-Alanine (R07460, EC 2.8.1.7). Catalysed by cysteine desulfurase: 129608729.
* Octanoic acid => [Lipoyl-carrier protein E2]-N6-octanoyl-L-lysine. ATP + Octanoic acid + Lipoyl-carrier protein E2 <=> [Lipoyl-carrier protein E2]-N6-octanoyl-L-lysine + AMP + Diphosphate (R12429, EC 6.3.1.20). Catalysed by lipoate---protein ligase: 129617595.
* THF-polyglutamate => Tetrahydrofolate. THF-polyglutamate + (n-1) H2O <=> Tetrahydrofolate + (n-1) L-Glutamate (R04242, EC 3.4.19.9). Catalysed by gamma-glutamyl hydrolase: 129607510.

Modules complete in this genome
* Ubiquinone biosynthesis, eukaryotes, 4-hydroxybenzoate + polyprenyl-PP => ubiquinone (M00128)
* Adenine ribonucleotide biosynthesis, IMP => ADP,ATP (M00049)
* Pyrimidine ribonucleotide biosynthesis, UMP => UDP/UTP,CDP/CTP (M00052)
* C1-unit interconversion, eukaryotes (M00141)
* Glutathione biosynthesis, glutamate => glutathione (M00118)
* Coenzyme A biosynthesis, pantothenate => CoA (M00120)
* Heme biosynthesis, animals and fungi, glycine => heme (M00868)
* Tetrahydrobiopterin biosynthesis, GTP => BH4 (M00842)
* Lipoic acid biosynthesis, eukaryotes, octanoyl-ACP => dihydrolipoyl-H (M00882)
* Lipoic acid biosynthesis, animals and bacteria, octanoyl-ACP => dihydrolipoyl-H => dihydrolipoyl-E2 (M00883)
* Molybdenum cofactor biosynthesis, GTP => molybdenum cofactor (M00880)
